Exopolysaccharide biosynthesis - Cycloclasticus sp. PY97N
KEGG pathway cyy00543
Organism: Cycloclasticus sp. PY97N (Prokaryotes > Bacteria > other Gammaproteobacteria > Cycloclasticus)
Derived from the reference map by orthology, which does not show that the pathway is active here.
Only part of this genome's gene assignments is listed here.
Class: Metabolism > Glycan biosynthesis and metabolism

[Genes]
* cysE (CPC19_06290): serine O-acetyltransferase [K00640; EC 2.3.1.30]
